Aspergillus_nidulans_FGSC_A4_GCF_000149205.2-O--119.93548155246953 (zoey-rw/soil_microbe_GEMs): Aminoacyl-tRNA biosynthesis
Organism: Aspergillus nidulans FGSC A4
19 reactions and 21 genes.
The model file names no subsystems; reactions are grouped by the subsystem or pathway that their identifiers have in BiGG, VMH, KEGG or MetaCyc, so a group may be only a fragment of its pathway.

reaction | equation | compartment | EC | gene rule | PMID
L-Tyrosine:tRNA(Tyr) ligase (AMP-forming) (6.1.1.1) | ATP(4-) + TRNA(Tyr) + L-tyrosine zwitterion → AMP(2-) + diphosphate(3-) + Tyr-tRNA(Tyr) | cytosol | 6.1.1.1 | XP_659313.1 | -
L-Methionine:tRNAMet ligase (AMP-forming) (6.1.1.10) | ATP(4-) + L-methionine zwitterion + TRNA(Met) → AMP(2-) + Met-tRNA(Met) + diphosphate(3-) | cytosol | 6.1.1.10 | XP_658984.1 | -
L-Serine:tRNA(Ser) ligase (AMP-forming) (6.1.1.11) | ATP(4-) + L-serine zwitterion + TRNA(Ser) → AMP(2-) + diphosphate(3-) + Ser-tRNA(Ser) | cytosol | 6.1.1.11 | XP_682136.1 | -
L-Aspartate:tRNA(Asp) ligase (AMP-forming) (6.1.1.12|6.1.1.23) | L-aspartate + ATP(4-) + TRNA(Asp) → AMP(2-) + Asp-tRNA(Asp) + diphosphate(3-) | cytosol | 6.1.1.12, 6.1.1.23 | XP_657918.1 | -
glycine:tRNA(Gly) ligase (AMP-forming) (6.1.1.14) | ATP(4-) + glycine zwitterion + TRNA(Gly) → AMP(2-) + Gly-tRNA(Gly) + diphosphate(3-) | cytosol | 6.1.1.14 | XP_682104.1 | -
L-proline:tRNA(Pro) ligase (AMP-forming) (6.1.1.15) | ATP(4-) + L-proline zwitterion + TRNA(Pro) → AMP(2-) + diphosphate(3-) + Pro-tRNA(Pro) | cytosol | 6.1.1.15 | XP_659754.1 | -
L-Cysteine:tRNA(Cys) ligase (AMP-forming) (6.1.1.16) | ATP(4-) + L-cysteine zwitterion + TRNA(Cys) → AMP(2-) + Cys-tRNA(Cys) + diphosphate(3-) | cytosol | 6.1.1.16 | XP_682069.1 | -
L-Glutamine:tRNA(Gln) ligase (AMP-forming) (6.1.1.18) | ATP(4-) + L-glutamine zwitterion + TRNA(Gln) → AMP(2-) + Gln-tRNA(Gln) + diphosphate(3-) | cytosol | 6.1.1.18 | XP_682426.1 | -
L-Arginine:tRNA(Arg) ligase (AMP-forming) (6.1.1.19) | L-argininium + ATP(4-) + TRNA(Arg) → AMP(2-) + Arg-tRNA(Arg) + diphosphate(3-) | cytosol | 6.1.1.19 | XP_663972.1 | -
L-Tryptophan -tRNA(Trp) ligase (AMP-forming) (6.1.1.2) | ATP(4-) + TRNA(Trp) + L-tryptophan zwitterion → AMP(2-) + diphosphate(3-) + Trp-tRNA(Trp) | cytosol | 6.1.1.2 | XP_664093.1 | -
L-Phenylalanine:tRNA(Ala) ligase (AMP-forming) (6.1.1.20) | ATP(4-) + L-phenylalanine zwitterion + TRNA(Phe) → AMP(2-) + Phe-tRNA(Phe) + diphosphate(3-) | cytosol | 6.1.1.20 | XP_661690.1 or XP_661428.1 | -
L-Histidine:tRNA(His) ligase (AMP-forming) (6.1.1.21) | ATP(4-) + L-histidine zwitterion + TRNA(His) → AMP(2-) + His-tRNA(His) + diphosphate(3-) | cytosol | 6.1.1.21 | XP_657650.1 | -
L-Asparagine:tRNA(Asn) ligase (AMP-forming) (6.1.1.22) | L-asparagine zwitterion + ATP(4-) + TRNA(Asn) → AMP(2-) + Asn-tRNA(Asn) + diphosphate(3-) | cytosol | 6.1.1.22 | XP_660677.1 or XP_680748.1 | -
L-Threonine:tRNA(Thr) ligase (AMP-forming) (6.1.1.3) | ATP(4-) + L-threonine zwitterion + TRNA(Thr) → AMP(2-) + diphosphate(3-) + Thr-tRNA(Thr) | cytosol | 6.1.1.3 | XP_663266.1 | -
L-Leucine:tRNA(Leu) ligase (AMP-forming) (6.1.1.4) | ATP(4-) + L-leucine zwitterion + TRNA(Leu) → AMP(2-) + Leu-tRNA(Leu) + diphosphate(3-) | cytosol | 6.1.1.4 | XP_661306.1 | -
L-Isoleucine:tRNA(Ile) ligase (AMP-forming) (6.1.1.5) | ATP(4-) + L-isoleucine zwitterion + TRNA(Ile) → AMP(2-) + Ile-tRNA(Ile) + diphosphate(3-) | cytosol | 6.1.1.5 | XP_660966.1 | -
L-lysine:tRNALys ligase (AMP-forming) (6.1.1.6) | ATP(4-) + L-lysinium + TRNA(Lys) → AMP(2-) + Lys-tRNA(Lys) + diphosphate(3-) | cytosol | 6.1.1.6 | XP_659517.1 | -
L-Alanine:tRNA(Ala) ligase (AMP-forming) (6.1.1.7) | L-alanine zwitterion + ATP(4-) + TRNA(Ala) → Ala-tRNA(Ala) + AMP(2-) + diphosphate(3-) | cytosol | 6.1.1.7 | XP_868801.1 | -
L-Valine:tRNAVal ligase (AMP-forming) (6.1.1.9) | ATP(4-) + TRNA(Val) + L-valine zwitterion → AMP(2-) + diphosphate(3-) + Val-tRNA(Val) | cytosol | 6.1.1.9 | XP_659088.1 | -